# Arginine and proline metabolism - Erythrobacter sp. 3-20A1M
KEGG pathway eryz00330
Organism: Erythrobacter sp. 3-20A1M (Prokaryotes > Bacteria > Alphaproteobacteria > Erythrobacter)
Genes are placed on KEGG's reference pathway by orthology. The organism may not use every step.
Only part of this genome's gene assignments is listed here.
Class: Metabolism > Amino acid metabolism

[Proline biosynthesis, glutamate => proline (module M00015, complete in this genome)]
(1) L-Glutamate => L-Glutamyl 5-phosphate. ATP + L-Glutamate <=> ADP + L-Glutamyl 5-phosphate (R00239, EC 2.7.2.11). Catalysed by glutamate 5-kinase: proB (F7D01_00690), F7D01_02885.
(2) L-Glutamyl 5-phosphate => L-Glutamate 5-semialdehyde. L-Glutamate 5-semialdehyde + Orthophosphate + NADP+ <=> L-Glutamyl 5-phosphate + NADPH + H+ (R03313, EC 1.2.1.41). Catalysed by glutamate-5-semialdehyde dehydrogenase: F7D01_00700.
(3) L-Glutamate 5-semialdehyde <=> (S)-1-Pyrroline-5-carboxylate. L-Glutamate 5-semialdehyde <=> (S)-1-Pyrroline-5-carboxylate + H2O (R03314). Non-enzymatic.
(4) (S)-1-Pyrroline-5-carboxylate <=> L-Proline. L-Proline + NADP+ <=> (S)-1-Pyrroline-5-carboxylate + NADPH + H+ (R01251, EC 1.5.1.2). Catalysed by pyrroline-5-carboxylate reductase: F7D01_00695.

[Proline degradation, proline => glutamate (module M00970, complete in this genome)]
(1) L-Proline => (S)-1-Pyrroline-5-carboxylate. L-Proline + Quinone <=> (S)-1-Pyrroline-5-carboxylate + Hydroquinone (R01253, EC 1.5.5.2). Catalysed by RHH-type transcriptional regulator, proline utilization regulon repressor / proline dehydrogenase / delta 1-pyrroline-5-carboxylate dehydrogenase: putA (F7D01_08765).
(2) (S)-1-Pyrroline-5-carboxylate <=> L-Glutamate 5-semialdehyde. L-Glutamate 5-semialdehyde <=> (S)-1-Pyrroline-5-carboxylate + H2O (R03314). Non-enzymatic.
(3) L-Glutamate 5-semialdehyde => L-Glutamate. L-Glutamate 5-semialdehyde + NADP+ + H2O <=> L-Glutamate + NADPH + H+ (R13148, EC 1.2.1.88). Catalysed by RHH-type transcriptional regulator, proline utilization regulon repressor / proline dehydrogenase / delta 1-pyrroline-5-carboxylate dehydrogenase: putA.

[Arginine succinyltransferase pathway, arginine => glutamate (module M00879, partly present)]
(1) L-Arginine => N2-Succinyl-L-arginine. Succinyl-CoA + L-Arginine <=> CoA + N2-Succinyl-L-arginine (R00832, EC 2.3.1.109). Catalysed by arginine N-succinyltransferase: F7D01_02220.
(2) N2-Succinyl-L-arginine => N2-Succinyl-L-ornithine. N2-Succinyl-L-arginine + 2 H2O <=> N2-Succinyl-L-ornithine + CO2 + 2 Ammonia (R04189, EC 3.5.3.23). Catalysed by succinylarginine dihydrolase: F7D01_02225.
(3) N2-Succinyl-L-ornithine => N-Succinyl-L-glutamate 5-semialdehyde. Reaction R04217.
(4) N-Succinyl-L-glutamate 5-semialdehyde => N-Succinyl-L-glutamate. N-Succinyl-L-glutamate 5-semialdehyde + NAD+ + H2O <=> N-Succinyl-L-glutamate + NADH + H+ (R05049, EC 1.2.1.71). Catalysed by succinylglutamic semialdehyde dehydrogenase: astD (F7D01_11315).
(5) N-Succinyl-L-glutamate => L-Glutamate. Reaction R00411.

[Further reactions]
- (S)-1-Pyrroline-5-carboxylate <=> L-Proline. L-Proline + NAD+ <=> (S)-1-Pyrroline-5-carboxylate + NADH + H+ (R01248, EC 1.5.1.2). Catalysed by pyrroline-5-carboxylate reductase: F7D01_00695.
- L-Ornithine => Putrescine. L-Ornithine <=> Putrescine + CO2 (R00670, EC 4.1.1.17). Catalysed by ornithine decarboxylase: F7D01_13195.
- 4-Guanidinobutanamide => 4-Guanidinobutanoate. 4-Guanidinobutanamide + H2O <=> 4-Guanidinobutanoate + Ammonia (R03180, EC 3.5.1.4). Catalysed by amidase: F7D01_03540.
- Agmatine => N-Carbamoylputrescine. Agmatine + H2O <=> N-Carbamoylputrescine + Ammonia (R01416, EC 3.5.3.12). Catalysed by agmatine deiminase: F7D01_05960.
- N-Carbamoylputrescine => Putrescine. N-Carbamoylputrescine + H2O <=> Putrescine + CO2 + Ammonia (R01152, EC 3.5.1.53). Catalysed by N-carbamoylputrescine amidase: aguB (F7D01_10075).
- Agmatine => N1-[(S)-3-amino-3-carboxypropyl]agmatine. N1-[(S)-3-amino-3-carboxypropyl]agmatine + NADP+ + H2O <=> Agmatine + L-Aspartate 4-semialdehyde + NADPH + H+ (R13291, EC 1.5.1.55). Catalysed by carboxyaminopropylagmatine dehydrogenase: F7D01_13175.
- N1-[(S)-3-amino-3-carboxypropyl]agmatine => N1-(3-Aminopropyl)agmatine. N1-[(S)-3-amino-3-carboxypropyl]agmatine <=> N1-(3-Aminopropyl)agmatine + CO2 (R13284, EC 4.1.1.127). Catalysed by carboxyaminopropylagmatine decarboxylase: F7D01_13190.
- L-Glutamate 5-semialdehyde => L-Glutamate. L-Glutamate 5-semialdehyde + NAD+ + H2O <=> L-Glutamate + NADH + H+ (R00245, EC 1.2.1.88). Catalysed by RHH-type transcriptional regulator, proline utilization regulon repressor / proline dehydrogenase / delta 1-pyrroline-5-carboxylate dehydrogenase: putA.
- (S)-1-Pyrroline-5-carboxylate => L-Glutamate. (S)-1-Pyrroline-5-carboxylate + NAD+ + 2 H2O <=> L-Glutamate + NADH + H+ (R00707, EC 1.2.1.88). Catalysed by RHH-type transcriptional regulator, proline utilization regulon repressor / proline dehydrogenase / delta 1-pyrroline-5-carboxylate dehydrogenase: putA.
- L-Proline => Hydroxyproline. L-Proline + 2-Oxoglutarate + Oxygen <=> Hydroxyproline + Succinate + CO2 (R01252, EC 1.14.11.2). Catalysed by prolyl 4-hydroxylase: F7D01_11380, F7D01_12120.
- L-1-Pyrroline-3-hydroxy-5-carboxylate => Hydroxyproline. Hydroxyproline + NAD+ <=> L-1-Pyrroline-3-hydroxy-5-carboxylate + NADH + H+ (R03291, EC 1.5.1.2). Catalysed by pyrroline-5-carboxylate reductase: F7D01_00695.
- L-1-Pyrroline-3-hydroxy-5-carboxylate => Hydroxyproline. Hydroxyproline + NADP+ <=> L-1-Pyrroline-3-hydroxy-5-carboxylate + NADPH + H+ (R03293, EC 1.5.1.2). Catalysed by pyrroline-5-carboxylate reductase: F7D01_00695.
- L-4-Hydroxyglutamate semialdehyde => L-erythro-4-Hydroxyglutamate. L-erythro-4-Hydroxyglutamate + NADH + H+ <=> L-4-Hydroxyglutamate semialdehyde + NAD+ + H2O (R05051, EC 1.2.1.88). Catalysed by RHH-type transcriptional regulator, proline utilization regulon repressor / proline dehydrogenase / delta 1-pyrroline-5-carboxylate dehydrogenase: putA.
- L-1-Pyrroline-3-hydroxy-5-carboxylate => L-erythro-4-Hydroxyglutamate. L-1-Pyrroline-3-hydroxy-5-carboxylate + NAD+ + 2 H2O <=> L-erythro-4-Hydroxyglutamate + NADH + H+ (R04444, EC 1.2.1.88). Catalysed by RHH-type transcriptional regulator, proline utilization regulon repressor / proline dehydrogenase / delta 1-pyrroline-5-carboxylate dehydrogenase: putA.
- L-1-Pyrroline-3-hydroxy-5-carboxylate => L-erythro-4-Hydroxyglutamate. L-1-Pyrroline-3-hydroxy-5-carboxylate + NADP+ + 2 H2O <=> L-erythro-4-Hydroxyglutamate + NADPH + H+ (R04445, EC 1.2.1.88). Catalysed by RHH-type transcriptional regulator, proline utilization regulon repressor / proline dehydrogenase / delta 1-pyrroline-5-carboxylate dehydrogenase: putA.
- Peptide => L-Proline. Peptide + H2O <=> L-Proline + Peptide (R00135, EC 3.4.11.5). Catalysed by proline iminopeptidase: pip (F7D01_14380).

[Modules complete in this genome]
- Proline biosynthesis, glutamate => proline (M00015)
- Proline degradation, proline => glutamate (M00970)
